A KEGG organism pathway
Organism: Janthinobacterium sp. Marseille (Prokaryotes > Bacteria > Betaproteobacteria > Janthinobacterium)
Derived from the reference map by orthology, which does not show that the pathway is active here.
Only part of this genome's gene assignments is listed here.

Reaction sequence 1
(1) L-Glutamate => N-Acetyl-L-glutamate. Acetyl-CoA + L-Glutamate <=> CoA + N-Acetyl-L-glutamate (R00259, EC 2.3.1.1). Catalysed by glutamate N-acetyltransferase / amino-acid N-acetyltransferase: argJ (mma_3004); amino-acid N-acetyltransferase: argA (mma_1179); N-acetylglutamate synthase: mma_1580.
(2) N-Acetyl-L-glutamate => N-Acetyl-L-glutamate 5-phosphate. ATP + N-Acetyl-L-glutamate <=> ADP + N-Acetyl-L-glutamate 5-phosphate (R02649, EC 2.7.2.8). Catalysed by acetylglutamate kinase: argB (mma_3235).
(3) N-Acetyl-L-glutamate 5-phosphate => N-Acetyl-L-glutamate 5-semialdehyde. N-Acetyl-L-glutamate 5-semialdehyde + Orthophosphate + NADP+ <=> N-Acetyl-L-glutamate 5-phosphate + NADPH + H+ (R03443, EC 1.2.1.38). Catalysed by N-acetyl-gamma-glutamyl-phosphate reductase: argC (mma_0296).
(4) N-Acetyl-L-glutamate 5-semialdehyde => N-Acetylornithine. N-Acetylornithine + 2-Oxoglutarate <=> N-Acetyl-L-glutamate 5-semialdehyde + L-Glutamate (R02283, EC 2.6.1.11). Catalysed by acetylornithine/N-succinyldiaminopimelate aminotransferase: argM (mma_0683).
(5) N-Acetylornithine <=> L-Ornithine. N-Acetylornithine + L-Glutamate <=> L-Ornithine + N-Acetyl-L-glutamate (R02282, EC 2.3.1.35). Catalysed by glutamate N-acetyltransferase / amino-acid N-acetyltransferase: argJ.

Reaction sequence 2
(1) Carbamoyl phosphate + L-Ornithine => L-Citrulline. Carbamoyl phosphate + L-Ornithine <=> Orthophosphate + L-Citrulline (R01398, EC 2.1.3.3). Catalysed by ornithine carbamoyltransferase: argF (mma_0848).
(2) L-Citrulline + L-Aspartate => N-(L-Arginino)succinate. ATP + L-Citrulline + L-Aspartate <=> AMP + Diphosphate + N-(L-Arginino)succinate (R01954, EC 6.3.4.5). Catalysed by argininosuccinate synthase: argG (mma_0847).
(3) N-(L-Arginino)succinate => L-Arginine + Fumarate. N-(L-Arginino)succinate <=> Fumarate + L-Arginine (R01086, EC 4.3.2.1). Catalysed by argininosuccinate lyase: argH (mma_1138).

Reaction sequence 3 (genes listed for only part of it)
(1) Ammonia => L-Glutamine. Reaction R00253.
(2) L-Glutamine => Carbamoyl phosphate. 2 ATP + L-Glutamine + HCO3- + H2O <=> 2 ADP + Orthophosphate + L-Glutamate + Carbamoyl phosphate (R00575, EC 6.3.5.5). Catalysed by carbamoyl-phosphate synthase large subunit: carB (mma_2242), mma_2272; carbamoyl-phosphate synthase small subunit: carA (mma_2243).
(3) Carbamoyl phosphate => L-Citrulline. Reaction R01398 (argF), as in step 1 of reaction sequence 2.
(4) L-Citrulline => N-(L-Arginino)succinate. Reaction R01954 (argG), as in step 2 of reaction sequence 2.
(5) N-(L-Arginino)succinate => L-Arginine. Reaction R01086 (argH), as in step 3 of reaction sequence 2.
(6) L-Arginine => CO2 + Ammonia. L-Arginine + 2 H2O <=> L-Ornithine + CO2 + 2 Ammonia (R13308, EC 3.5.3.27). Catalysed by arginine dihydrolase: mma_0148.

Further reactions
* L-Glutamate <=> Ammonia. L-Glutamate + NAD+ + H2O <=> 2-Oxoglutarate + Ammonia + NADH + H+ (R00243, EC 1.4.1.3). Catalysed by glutamate dehydrogenase (NAD(P)+): gdhA1 (mma_0278).
* Ammonia <=> Carbamoyl phosphate. ATP + Ammonia + HCO3- <=> ADP + Carbamoyl phosphate + H2O (R00150, EC 2.7.2.2). Catalysed by carbamate kinase: arcC1 (mma_1119), arcC2 (mma_3569).
* L-Glutamate <=> Ammonia. L-Glutamate + NADP+ + H2O <=> 2-Oxoglutarate + Ammonia + NADPH + H+ (R00248, EC 1.4.1.3, 1.4.1.4). Catalysed by glutamate dehydrogenase (NAD(P)+): gdhA1; glutamate dehydrogenase (NADP+): gdhA2 (mma_1454).
* L-Glutamine => Ammonia. L-Glutamine + H2O <=> L-Glutamate + Ammonia (R00256, EC 6.3.5.5). Catalysed by carbamoyl-phosphate synthase large subunit: carB, mma_2272; carbamoyl-phosphate synthase small subunit: carA.
* Urea-1-carboxylate => CO2. Urea-1-carboxylate + H2O <=> 2 CO2 + 2 Ammonia (R00005, EC 3.5.1.54). Catalysed by allophanate hydrolase: uahA (mma_3078).
* Urea => Ammonia + HCO3-. Urea + 2 H2O <=> HCO3- + 2 Ammonia (R13420, EC 3.5.1.5). Catalysed by urease subunit alpha: ureC (mma_1814); urease subunit beta: ureB (mma_1813); urease subunit gamma: ureA (mma_1812).
* 2-Oxoglutarate => L-Glutamate. L-Alanine + 2-Oxoglutarate <=> Pyruvate + L-Glutamate (R00258, EC 2.6.1.2). Catalysed by alanine-synthesizing transaminase: aspB1 (mma_1311).

This pathway is Arginine biosynthesis - Janthinobacterium sp. Marseille.
KEGG pathway mms00220
Class: Metabolism > Amino acid metabolism

Modules complete in this genome
* Ornithine biosynthesis, glutamate => ornithine (M00028)
* Arginine biosynthesis, ornithine => arginine (M00844)
